Folate biosynthesis in Fervidobacterium nodosum (strain ATCC 35602 / DSM 5306 / Rt17-B1)
Subsystem of Path2Models BMID000000141605, a genome-scale metabolic model of Fervidobacterium nodosum (strain ATCC 35602 / DSM 5306 / Rt17-B1). It holds 18 reactions and 12 genes.
The model assigns no subsystems; reactions are grouped by the KEGG pathway of their KEGG reaction, so a group may be only a fragment of its pathway. Arrows are two-way because the pipeline did not curate directions.

1. dihydrofolate:NAD+ oxidoreductase (MNXR14999_i), EC 1.5.1.3
   H(+) + NADH(2-) + folate <=> dihydrofolate(2-) + NAD(+)  (intracellular)
   Genes: Fnod_1542

2. 5,6,7,8-tetrahydrofolate:NAD+ oxidoreductase (MNXR14705_i), EC 1.5.1.3
   H(+) + NADH(2-) + dihydrofolate(2-) <=> (6S)-5,6,7,8-tetrahydrofolate + NAD(+)  (intracellular)
   Genes: Fnod_1542

3. 5,6,7,8-tetrahydrofolate:NAD+ oxidoreductase (MNXR14706_i), EC 1.5.1.3
   2 H(+) + 2 NADH(2-) + folate <=> (6S)-5,6,7,8-tetrahydrofolate + 2 NAD(+)  (intracellular)
   Genes: Fnod_1542

4. 5,6,7,8-tetrahydrofolate:NADP+ oxidoreductase (MNXR1561_i), EC 1.5.1.3
   H(+) + dihydrofolate(2-) + NADPH <=> NADP(+) + (6S)-5,6,7,8-tetrahydrofolate  (intracellular)
   Genes: Fnod_1542 or MetaCyc_GC5M_1389_MONOMER

5. dihydrofolate:NADP+ oxidoreductase (MNXR2269_i), EC 1.5.1.3
   H(+) + NADPH + folate <=> dihydrofolate(2-) + NADP(+)  (intracellular)
   Genes: Fnod_1542

6. 7,8-dihydropteroate:L-glutamate ligase (ADP-forming) (MNXR32670_i), EC 6.3.2.12, 6.3.2.17
   H(+) + dihydrofolate(2-) + ADP + phosphate <=> ATP + L-glutamate + 7,8-dihydropteroate  (intracellular)
   Genes: Fnod_0344 or MetaCyc_GC5M_348_MONOMER

7. 2-amino-4-hydroxy-6-hydroxymethyl-7,8-dihydropteridine-diphosphate:4-aminobenzoate 2-amino-4-hydroxydihydropteridine-6-methenyltransferase (MNXR55231_i), EC 2.5.1.15
   2-Amino-4-hydroxy-6-hydroxymethyl-7,8-dihydropteridine diphosphate + 4-aminobenzoate <=> diphosphate(3-) + 7,8-dihydropteroate  (intracellular)
   Genes: Fnod_0098 or MetaCyc_GC5M_100_MONOMER

8. 2-amino-4-hydroxy-6-hydroxymethyl-7,8-dihydropteridine:4-aminobenzoate 2-amino-4-hydroxydihydropteridine-6-methenyltransferase (MNXR1587_i), EC 2.5.1.15
   H2O + 7,8-dihydropteroate <=> 4-aminobenzoate + 2-amino-6-(hydroxymethyl)-7,8-dihydropteridin-4-ol  (intracellular)
   Genes: Fnod_0098

9. ATP:2-amino-4-hydroxy-6-hydroxymethyl-7,8-dihydropteridine 6'-pyrophosphotransferase (MNXR55638_i), EC 2.7.6.3
   H(+) + 2-Amino-4-hydroxy-6-hydroxymethyl-7,8-dihydropteridine diphosphate + AMP <=> ATP + 2-amino-6-(hydroxymethyl)-7,8-dihydropteridin-4-ol  (intracellular)
   Genes: Fnod_1754 or MetaCyc_GC5M_1810_MONOMER

10. 4-amino-4-deoxychorismate pyruvate-lyase (MNXR467_i), EC 4.1.3.38
   H(+) + pyruvate + 4-aminobenzoate <=> 4-amino-4-deoxychorismate(1-)  (intracellular)

11. chorismate:L-glutamine aminotransferase (MNXR30623_i), EC 2.6.1.85
   chorismate(2-) + L-glutamine zwitterion <=> 4-amino-4-deoxychorismate(1-) + L-glutamate  (intracellular)
   Genes: MetaCyc_GC5M_1806_MONOMER

12. Tetrahydrofolyl-[Glu](n):L-glutamate gamma-ligase (ADP-forming) (MNXR36005_i), EC 6.3.2.17
   Tetrahydrofolyl-[Glu](n) + ATP + L-glutamate <=> Tetrahydrofolyl-[Glu](n) + ADP + phosphate  (intracellular)
   Genes: Fnod_0344

13. Tetrahydrofolate:L-glutamate gamma-ligase (ADP-forming) (MNXR55940_i), EC 6.3.2.17
   ATP + (6S)-5,6,7,8-tetrahydrofolate + L-glutamate <=> a tetrahydrofolate-glutamate + ADP + phosphate  (intracellular)
   Genes: Fnod_0344

14. 5,6,7,8-tetrahydrofolate:NADP+ oxidoreductase (MNXR14707_i), EC 1.5.1.3
   2 H(+) + 2 NADPH + folate <=> 2 NADP(+) + (6S)-5,6,7,8-tetrahydrofolate  (intracellular)
   Genes: Fnod_1542

15. 7-aminomethyl-7-carbaguanine:NADP+ oxidoreductase (MNXR8748_i), EC 1.7.1.13
   3 H(+) + 7-cyano-7-deazaguanine + 2 NADPH <=> 7-ammoniomethyl-7-deazaguanine + 2 NADP(+)  (intracellular)

16. 2-Amino-4-hydroxy-6-(erythro-1,2,3-trihydroxypropyl) dihydropteridine triphosphate phosphohydrolase (alkaline optimum) (MNXR603_i), EC 3.1.3.1
   3 H2O + 7,8-dihydroneopterin 3'-triphosphate(4-) <=> 2 H(+) + 3 phosphate + 7,8-dihydroneopterin  (intracellular)
   Genes: Fnod_0754

17. 2-amino-4-hydroxy-6-(erythro-1,2,3-trihydroxypropyl) dihydropteridine triphosphate lyase (MNXR4511_i), EC 4.2.3.12
   H(+) + triphosphate(4-) + 6-pyruvoyl-5,6,7,8-tetrahydropterin <=> H(+) + 7,8-dihydroneopterin 3'-triphosphate(4-)  (intracellular)
   Genes: Fnod_1780 or MetaCyc_GC5M_1837_MONOMER

18. 7,8-dihydroneopterin 3'-triphosphate acetaldehyde-lyase (6-carboxy-5,6,7,8-tetrahydropterin and triphosphate-forming) (MNXR19140_i), EC 4.1.2.50
   H(+) + H2O + 7,8-dihydroneopterin 3'-triphosphate(4-) <=> 2 H(+) + 6-carboxy-5,6,7,8-tetrahydropterin + triphosphate(4-) + acetaldehyde  (intracellular)
   Genes: Fnod_1780

Genes: Fnod_1542, MetaCyc_GC5M_1389_MONOMER, Fnod_0344, MetaCyc_GC5M_348_MONOMER, Fnod_0098, MetaCyc_GC5M_100_MONOMER, Fnod_1754, MetaCyc_GC5M_1810_MONOMER, Fnod_0754, Fnod_1780, MetaCyc_GC5M_1837_MONOMER, MetaCyc_GC5M_1806_MONOMER